One subsystem of carveme_model (zimmmermann-kogadeeva-group/GEMsembler), a genome-scale metabolic model of an organism or community that the file does not name: 4 reactions and 11 genes.
The model file names no subsystems; reactions are grouped by the subsystem or pathway that their identifiers have in BiGG, VMH, KEGG or MetaCyc, so a group may be only a fragment of its pathway.

1. FMN reductase  NADPH dependent
   FMN C17H19N4O9P + H+ + Nicotinamide adenine dinucleotide phosphate - reduced → Flavin mononucleotide reduced C17H21N4O9P + Nicotinamide adenine dinucleotide phosphate  (cytosol)
   Genes: WP_011101171.1

2. Menaquinol oxidase  71 protons
   2 H+ [cytosol] + Menaquinol 7 [cytosol] + 0.5 O2 [cytosol] → H2O [cytosol] + 2 H+ [extracellular space] + Menaquinone 7 [cytosol]
   Genes: WP_003641324.1 or (WP_003641324.1 and WP_003641325.1 and WP_003641327.1 and WP_011101264.1)

3. NADH dehydrogenase  Menaquinone 7  no proton
   H+ + Menaquinone 7 + Nicotinamide adenine dinucleotide - reduced → Menaquinol 7 + Nicotinamide adenine dinucleotide  (cytosol)
   Genes: WP_003644094.1 or WP_011100962.1

4. Nitrate reductase
   2 H+ [cytosol] + Menaquinol 7 [cytosol] + Nitrate [cytosol] → H2O [cytosol] + 2 H+ [extracellular space] + Menaquinone 7 [cytosol] + Nitrite [cytosol]
   Genes: WP_011101444.1 or (WP_011101443.1 and WP_011101444.1 and WP_011101445.1 and WP_011101446.1)

Genes: WP_003641324.1, WP_003641325.1, WP_003641327.1, WP_011101264.1, WP_011101171.1, WP_003644094.1, WP_011100962.1, WP_011101444.1, WP_011101443.1, WP_011101445.1, WP_011101446.1

Subsystem: Membrane bioenergetics